Clostridium_sp_M62 (aitorres2/Analysis-of-Metabolic-Interactions-in-a-Synthetic-Consortium-Including-Butyrogenic-Gut-Microbes): biotin biosynthesis from 8-amino-7-oxononanoate I
Organism: an organism or community that the file does not name
3 reactions and 3 genes.

1. S-Adenosyl-L-methionine:8-amino-7-oxononanoate aminotransferase (rxn02312_c0), EC 2.6.1.62
   S-Adenosyl-L-methionine + 8-Amino-7-oxononanoate ⇌ 7-8-Diaminononanoate + S-Adenosyl-4-methylthio-2-oxobutanoate  (cytosol)
   Genes: contig_9_70540_71694

2. 7,8-Diaminononanoate:carbon-dioxide cyclo-ligase (rxn02277_c0), EC 6.3.3.3
   CO2 + ATP + 7-8-Diaminononanoate → Phosphate + 3 H+ + ADP + Dethiobiotin  (cytosol)
   Genes: contig_9_69769_70446

3. Dethiobiotin:sulfur sulfurtransferase (rxn05927_c0), EC 2.8.1.6
   2 S-Adenosyl-L-methionine + Dethiobiotin + 2 Reducedferredoxin + S → 2 L-Methionine + BIOT + 2 5'-Deoxyadenosine + 2 Oxidizedferredoxin  (cytosol)
   Genes: contig_9_68754_69686